A KEGG organism pathway
Organism: Polaromonas sp. SP1 (Prokaryotes > Bacteria > Betaproteobacteria > Polaromonas)
The steps and any description are KEGG's general ones. This genome's genes are matched to them by orthology.

[Reaction sequence 1 (genes listed for only part of it)]
(1) L-Leucine <=> 4-Methyl-2-oxopentanoate. L-Leucine + 2-Oxoglutarate <=> 4-Methyl-2-oxopentanoate + L-Glutamate (R01090, EC 2.6.1.42). Catalysed by branched-chain amino acid aminotransferase: DT070_05780.
(2) 4-Methyl-2-oxopentanoate + Enzyme N6-(lipoyl)lysine => [Dihydrolipoyllysine-residue (2-methylpropanoyl)transferase] S-(3-methylbutanoyl)dihydrolipoyllysine. Reaction R07601 then R07602. No gene is listed for this step.
(3) [Dihydrolipoyllysine-residue (2-methylpropanoyl)transferase] S-(3-methylbutanoyl)dihydrolipoyllysine => 3-Methylbutanoyl-CoA + Enzyme N6-(dihydrolipoyl)lysine. Reaction R04097. No gene is listed for this step.
(4) Enzyme N6-(dihydrolipoyl)lysine => Enzyme N6-(lipoyl)lysine. Enzyme N6-(dihydrolipoyl)lysine + NAD+ <=> Enzyme N6-(lipoyl)lysine + NADH + H+ (R07618, EC 1.8.1.4). Catalysed by dihydrolipoyl dehydrogenase: lpdA (DT070_18125), lpdA (DT070_18450).
(5) From the product of step 3: 3-Methylbutanoyl-CoA => 3-Methylcrotonyl-CoA. 3-Methylbutanoyl-CoA + FAD <=> 3-Methylcrotonyl-CoA + FADH2 (R04095, EC 1.3.8.4, 1.3.8.7). Catalysed by acyl-CoA dehydrogenase: DT070_03195, DT070_04450, DT070_09310, DT070_17640; isovaleryl-CoA dehydrogenase: DT070_09210.
(6) 3-Methylcrotonyl-CoA => 3-Methylglutaconyl-CoA. ATP + 3-Methylcrotonyl-CoA + HCO3- <=> ADP + Orthophosphate + 3-Methylglutaconyl-CoA (R04138, EC 6.4.1.4). Catalysed by 3-methylcrotonyl-CoA carboxylase alpha subunit: DT070_09325; 3-methylcrotonyl-CoA carboxylase beta subunit: DT070_09305.
(7) 3-Methylglutaconyl-CoA <=> (S)-3-Hydroxy-3-methylglutaryl-CoA. (S)-3-Hydroxy-3-methylglutaryl-CoA <=> 3-Methylglutaconyl-CoA + H2O (R02085, EC 4.2.1.18). Catalysed by methylglutaconyl-CoA hydratase: DT070_09315.
(8) (S)-3-Hydroxy-3-methylglutaryl-CoA => Acetoacetate. (S)-3-Hydroxy-3-methylglutaryl-CoA <=> Acetyl-CoA + Acetoacetate (R01360, EC 4.1.3.4). Catalysed by hydroxymethylglutaryl-CoA lyase: DT070_03930, DT070_09335, DT070_09795, DT070_15960.

[Reaction sequence 2 (genes listed for only part of it)]
(1) Propanoyl-CoA => (S)-Methylmalonyl-CoA. ATP + Propanoyl-CoA + HCO3- <=> ADP + Orthophosphate + (S)-Methylmalonyl-CoA (R01859, EC 6.4.1.3). Catalysed by propionyl-CoA carboxylase alpha subunit: DT070_19415; propionyl-CoA carboxylase beta subunit: DT070_19425.
(2) (S)-Methylmalonyl-CoA <=> (R)-Methylmalonyl-CoA. Reaction R02765. No gene is listed for this step.
(3) (R)-Methylmalonyl-CoA <=> Succinyl-CoA (R00833, EC 5.4.99.2). Catalysed by methylmalonyl-CoA mutase: DT070_19440.

[Further reactions]
- (S)-2-Methylbutanoyl-CoA => 2-Methylbut-2-enoyl-CoA. (S)-2-Methylbutanoyl-CoA + Acceptor <=> 2-Methylbut-2-enoyl-CoA + Reduced acceptor (R03172, EC 1.3.8.1, 1.3.8.7). Catalysed by butyryl-CoA dehydrogenase: DT070_09240; acyl-CoA dehydrogenase: DT070_03195, DT070_04450, DT070_09310, DT070_17640.
- 2-Methylbut-2-enoyl-CoA => (2S,3S)-3-Hydroxy-2-methylbutanoyl-CoA. (2S,3S)-3-Hydroxy-2-methylbutanoyl-CoA <=> 2-Methylbut-2-enoyl-CoA + H2O (R04204, EC 4.2.1.17). Catalysed by enoyl-CoA hydratase: DT070_02670; 3-hydroxyacyl-CoA dehydrogenase / enoyl-CoA hydratase / 3-hydroxybutyryl-CoA epimerase: DT070_17910.
- (2S,3S)-3-Hydroxy-2-methylbutanoyl-CoA <=> 2-Methylacetoacetyl-CoA. (2S,3S)-3-Hydroxy-2-methylbutanoyl-CoA + NAD+ <=> 2-Methylacetoacetyl-CoA + NADH + H+ (R04203, EC 1.1.1.35). Catalysed by 3-hydroxyacyl-CoA dehydrogenase / enoyl-CoA hydratase / 3-hydroxybutyryl-CoA epimerase: DT070_17910.
- 2-Methylacetoacetyl-CoA => Propanoyl-CoA + Acetyl-CoA. Propanoyl-CoA + Acetyl-CoA <=> CoA + 2-Methylacetoacetyl-CoA (R00927, EC 2.3.1.16). Catalysed by acetyl-CoA acyltransferase: DT070_03315, DT070_17035.
- Acetyl-CoA <=> Acetoacetyl-CoA. 2 Acetyl-CoA <=> CoA + Acetoacetyl-CoA (R00238, EC 2.3.1.16, 2.3.1.9). Catalysed by acetyl-CoA C-acetyltransferase: DT070_09230, DT070_17905, DT070_19505; acetyl-CoA acyltransferase: DT070_03315, DT070_17035.
- 2-Methylpropanoyl-CoA => 2-Methylprop-2-enoyl-CoA. 2-Methylpropanoyl-CoA + Acceptor <=> 2-Methylprop-2-enoyl-CoA + Reduced acceptor (R02661, EC 1.3.8.1, 1.3.8.7). Catalysed by butyryl-CoA dehydrogenase: DT070_09240; acyl-CoA dehydrogenase: DT070_03195, DT070_04450, DT070_09310, DT070_17640.
- 2-Methylprop-2-enoyl-CoA => (S)-3-Hydroxyisobutyryl-CoA. 2-Methylprop-2-enoyl-CoA + H2O <=> (S)-3-Hydroxyisobutyryl-CoA (R04224, EC 4.2.1.17). Catalysed by enoyl-CoA hydratase: DT070_02670; 3-hydroxyacyl-CoA dehydrogenase / enoyl-CoA hydratase / 3-hydroxybutyryl-CoA epimerase: DT070_17910.
- (S)-Methylmalonate semialdehyde => Methylmalonate. (S)-Methylmalonate semialdehyde + NAD+ + H2O <=> Methylmalonate + NADH + H+ (R03869, EC 1.2.1.3). Catalysed by aldehyde dehydrogenase (NAD+): DT070_15690, DT070_16495.
- Methylmalonate => (R)-Methylmalonyl-CoA. Methylmalonate + CoA + ATP <=> (R)-Methylmalonyl-CoA + AMP + Diphosphate (R03383, EC 6.2.1.-). Catalysed by malonyl-CoA/methylmalonyl-CoA synthetase: DT070_19735.
- 3-Methylcrotonyl-CoA <=> 3-Hydroxyisovaleryl-CoA. 3-Hydroxyisovaleryl-CoA <=> 3-Methylcrotonyl-CoA + H2O (R04137, EC 4.2.1.17). Catalysed by enoyl-CoA hydratase: DT070_02670; 3-hydroxyacyl-CoA dehydrogenase / enoyl-CoA hydratase / 3-hydroxybutyryl-CoA epimerase: DT070_17910.
- Acetoacetate <=> Acetoacetyl-CoA. Succinyl-CoA + Acetoacetate <=> Succinate + Acetoacetyl-CoA (R00410, EC 2.8.3.5). Catalysed by 3-oxoacid CoA-transferase subunit A: DT070_20450; 3-oxoacid CoA-transferase subunit B: DT070_20445.
- Acetoacetate => Acetoacetyl-CoA. ATP + Acetoacetate + CoA <=> AMP + Diphosphate + Acetoacetyl-CoA (R01357, EC 6.2.1.16). Catalysed by acetoacetyl-CoA synthetase: DT070_06365.
- L-Valine <=> 3-Methyl-2-oxobutanoic acid. L-Valine + 2-Oxoglutarate <=> 3-Methyl-2-oxobutanoic acid + L-Glutamate (R01214, EC 2.6.1.42). Catalysed by branched-chain amino acid aminotransferase: DT070_05780.
- 2-Methyl-3-oxopropanoate => Propanoyl-CoA. 2-Methyl-3-oxopropanoate + CoA + NAD+ <=> Propanoyl-CoA + CO2 + NADH + H+ (R00922, EC 1.2.1.27). Catalysed by malonate-semialdehyde dehydrogenase (acetylating) / methylmalonate-semialdehyde dehydrogenase: mmsA (DT070_03750).
- L-Isoleucine <=> (S)-3-Methyl-2-oxopentanoic acid. L-Isoleucine + 2-Oxoglutarate <=> (S)-3-Methyl-2-oxopentanoic acid + L-Glutamate (R02199, EC 2.6.1.42). Catalysed by branched-chain amino acid aminotransferase: DT070_05780.
- L-3-Aminoisobutanoate <=> (S)-Methylmalonate semialdehyde. L-Alanine + (S)-Methylmalonate semialdehyde <=> Pyruvate + L-3-Aminoisobutanoate (R04187, EC 2.6.1.18). Catalysed by beta-alanine--pyruvate transaminase: DT070_04795.

[Other genes on the map]
- DT070_04920: NAD(P)-dependent oxidoreductase

Name of this pathway: Valine, leucine and isoleucine degradation - Polaromonas sp. SP1
KEGG pathway pos00280
Class: Metabolism > Amino acid metabolism
